Pathway: Quorum sensing - Azospirillum brasilense Sp 7
KEGG pathway abf02024
Organism: Azospirillum brasilense Sp 7 (Prokaryotes > Bacteria > Alphaproteobacteria > Azospirillum)
Projected from a reference pathway through KEGG orthologs, so not all of it need apply to this organism.
Class: Cellular Processes > Cellular community - prokaryotes

Interactions and regulation (reference wiring, genes placed by orthology):
- Key: -> activation, -| inhibition, => induced expression, =| repressed expression, --- binding, -+- dissociation, ..> indirect effect, -/- lost interaction, ... state change.
- AMK58_08450 [crp] group (AMK58_08450 [crp], AMK58_08930 [crp], AMK58_19895 [crp], AMK58_24240 [crp]) => AMK58_09045 [zur]

Genes:
- AMK58_17565: RNA-binding protein hfq [K03666]
- AMK58_06420: anthranilate synthase [K01657; EC 4.1.3.27]
- AMK58_06395: anthranilate synthase [K01658; EC 4.1.3.27]
- AMK58_08610: phospho-2-dehydro-3-deoxyheptonate aldolase [K01626; EC 2.5.1.54]
- AMK58_24255: two-component system response regulator [K07667]
- AMK58_16530: ABC transporter substrate-binding protein [K02055]
- AMK58_20285: spermidine/putrescine ABC transporter substrate-binding protein [K02055]
- AMK58_22140: ABC transporter substrate-binding protein [K02055]
- AMK58_22220: ABC transporter substrate-binding protein [K02055]
- AMK58_26960: ABC transporter substrate-binding protein [K02055]
- AMK58_16520: ABC transporter permease [K02053]
- AMK58_20295: polyamine ABC transporter permease [K02053]
- AMK58_22130: ABC transporter permease [K02053]
- AMK58_22210: ABC transporter permease [K02053]
- AMK58_26945: spermidine/putrescine ABC transporter permease [K02053]
- AMK58_16525: ABC transporter permease [K02054]
- AMK58_20290: polyamine ABC transporter substrate-binding protein [K02054]
- AMK58_22135: ABC transporter permease [K02054]
- AMK58_26950: ABC transporter permease [K02054]
- AMK58_16535: Fe3+/spermidine/putrescine ABC transporter ATP-binding protein [K02052]
- AMK58_20280: spermidine/putrescine ABC transporter ATP-binding protein [K02052]
- AMK58_22145: Fe3+/spermidine/putrescine ABC transporter ATP-binding protein [K02052]
- AMK58_22215: ABC transporter [K02052]
- AMK58_26955: ABC transporter ATP-binding protein [K02052]
- AMK58_00090: ABC transporter [K01999]
- AMK58_03185: hypothetical protein [K01999]
- AMK58_05625: ABC transporter substrate-binding protein [K01999]
- AMK58_07260: ABC transporter [K01999]
- AMK58_07480: ABC transporter permease [K01999]
- AMK58_10515: ABC transporter substrate-binding protein [K01999]
- AMK58_11595: ABC transporter substrate-binding protein [K01999]
- AMK58_12725: ABC transporter permease [K01999]
- AMK58_14775: branched-chain amino acid ABC transporter [K01999]
- AMK58_14965: ABC transporter permease [K01999]
- AMK58_15745: hypothetical protein [K01999]
- AMK58_16135: ABC transporter permease [K01999]
- AMK58_16700: ABC transporter substrate-binding protein [K01999]
- AMK58_23210: branched-chain amino acid ABC transporter substrate-binding protein [K01999]
- AMK58_23920: amino acid ABC transporter substrate-binding protein [K01999]
- AMK58_25780: amino acid ABC transporter substrate-binding protein [K01999]
- AMK58_25945: branched-chain amino acid ABC transporter substrate-binding protein [K01999]
- AMK58_25975: ABC transporter substrate-binding protein [K01999]
- AMK58_03190: hypothetical protein [K01997]
- AMK58_05630: ABC transporter permease [K01997]
- AMK58_07235: branched-chain amino acid transporter permease subunit LivH [K01997]
- AMK58_07485: ABC transporter permease [K01997]
- AMK58_10520: ABC transporter permease [K01997]
- AMK58_11600: ABC transporter permease [K01997]
- AMK58_12180: branched-chain amino acid ABC transporter permease [K01997]
- AMK58_14790: branched-chain amino acid ABC transporter [K01997]
- AMK58_14970: ABC transporter permease [K01997]
- AMK58_15750: branched-chain amino acid ABC transporter permease [K01997]
- AMK58_16705: branched-chain amino acid ABC transporter permease [K01997]
- AMK58_23200: ABC transporter permease [K01997]
- AMK58_23925: branched-chain amino acid ABC transporter permease [K01997]
- AMK58_25785: branched-chain amino acid ABC transporter permease [K01997]
- AMK58_25940: branched-chain amino acid ABC transporter permease [K01997]
- AMK58_25980: ABC transporter permease [K01997]
- AMK58_03195: hypothetical protein [K01998]
- AMK58_05635: ABC transporter ATP-binding protein [K01995]
- AMK58_07240: ABC transporter permease [K01998]
- AMK58_07490: ABC transporter permease [K01998]
- AMK58_11620: ABC transporter permease [K01998]
- AMK58_14795: branched-chain amino acid ABC transporter [K01998]
- AMK58_14975: ABC transporter permease [K01998]
- AMK58_15755: branched-chain amino acid ABC transporter permease [K01995]
- AMK58_16710: ABC transporter permease [K01998]
- AMK58_23205: ABC transporter permease [K01998]
- AMK58_23930: branched-chain amino acid ABC transporter permease [K01998]
- AMK58_25790: branched-chain amino acid ABC transporter permease [K01998]
- AMK58_25935: branched-chain amino acid ABC transporter permease [K01998]
- AMK58_25985: ABC transporter permease [K01998]
- livG (AMK58_03200): ABC transporter ATP-binding protein [K01995]
- AMK58_07245: ABC transporter ATP-binding protein [K01995]
- AMK58_07470: ABC transporter ATP-binding protein [K01995]
- AMK58_10525: ABC transporter ATP-binding protein [K01995]
- AMK58_11625: ABC transporter ATP-binding protein [K01995]
- AMK58_14800: ABC transporter ATP-binding protein [K01995]
- AMK58_14955: ABC transporter ATP-binding protein [K01995]
- AMK58_16715: ABC transporter ATP-binding protein [K01995]
- AMK58_23190: ABC transporter ATP-binding protein [K01995]
- AMK58_23935: ABC transporter ATP-binding protein [K01995]
- AMK58_25795: ABC transporter ATP-binding protein [K01995]
- AMK58_25930: ABC transporter ATP-binding protein [K01995]
- AMK58_25990: ABC transporter ATP-binding protein [K01995]
- AMK58_03205: ABC transporter ATP-binding protein [K01996]
- AMK58_05640: ABC transporter ATP-binding protein [K01996]
- AMK58_07250: ABC transporter ATP-binding protein [K01996]
- AMK58_07475: ABC transporter ATP-binding protein [K01996]
- AMK58_10530: ABC transporter ATP-binding protein [K01996]
- AMK58_11630: ABC transporter ATP-binding protein [K01996]
- AMK58_14960: ABC transporter ATP-binding protein [K01996]
- AMK58_15760: ABC transporter ATP-binding protein [K01996]
- livF (AMK58_16720): ABC transporter ATP-binding protein [K01996]
- livF (AMK58_20155): ABC transporter ATP-binding protein [K01996]
- AMK58_23215: ABC transporter ATP-binding protein [K01996]
- livF (AMK58_23940): ABC transporter ATP-binding protein [K01996]
- livF (AMK58_25800): ABC transporter ATP-binding protein [K01996]
- AMK58_25925: ABC transporter ATP-binding protein [K01996]
- AMK58_25995: ABC transporter ATP-binding protein [K01996]
- AMK58_04980: hypothetical protein [K20276]
- AMK58_14510: hypothetical protein [K20276]
- AMK58_22270: hypothetical protein [K20276]
- AMK58_08140: dicarboxylate--CoA ligase PimA [K01897; EC 6.2.1.3]
- AMK58_23195: AMP-dependent synthetase [K01897; EC 6.2.1.3]
- AMK58_27315: dicarboxylate--CoA ligase PimA [K01897; EC 6.2.1.3]
- AMK58_24785: transcriptional regulator [K13815]
- AMK58_08450: Crp/Fnr family transcriptional regulator [K10914]
- AMK58_08930: hypothetical protein [K10914]
- AMK58_19895: Crp/Fnr family transcriptional regulator [K10914]
- AMK58_24240: Crp/Fnr family transcriptional regulator [K10914]
- AMK58_09045: Fur family transcriptional regulator [K09823]
- AMK58_00290: GTP cyclohydrolase [K01497; EC 3.5.4.25]
- AMK58_08310: bifunctional diaminohydroxyphosphoribosylaminopyrimidine deaminase/5-amino-6-(5-phosphoribosylamino)uracil reductase [K11752; EC 3.5.4.26, 1.1.1.193]
- AMK58_19755: hypothetical protein [K09936]
- AMK58_27475: RND transporter [K18306]
- AMK58_27480: acriflavine resistance protein
- AMK58_24200: hypothetical protein [K18139]
- AMK58_13195: hypothetical protein [K15581]
- AMK58_13205: hypothetical protein [K10823]
- AMK58_00245: peptide ABC transporter substrate-binding protein [K02035]
- AMK58_00860: peptide ABC transporter substrate-binding protein [K02035]
- AMK58_12065: peptide ABC transporter [K02035]
- AMK58_13010: ABC transporter substrate-binding protein [K02035]
- AMK58_13315: ABC transporter substrate-binding protein [K02035]
- AMK58_16185: hypothetical protein [K02035]
- AMK58_21950: peptide ABC transporter substrate-binding protein [K02035]
- AMK58_23475: hypothetical protein [K02035]
- AMK58_24320: ABC transporter substrate-binding protein [K02035]
- AMK58_27165: peptide ABC transporter substrate-binding protein [K02035]
- AMK58_27710: hypothetical protein [K02035]
- AMK58_00250: ABC transporter permease [K02033]
- AMK58_12060: diguanylate cyclase [K02033]
- AMK58_13005: peptide ABC transporter permease [K02033]
- AMK58_13310: peptide ABC transporter [K02033]
- AMK58_16180: hypothetical protein [K02033]
- AMK58_21945: ABC transporter permease [K02033]
- AMK58_23480: ABC transporter [K02033]
- AMK58_24315: peptide ABC transporter permease [K02033]
- AMK58_27170: ABC transporter permease [K02033]
- AMK58_27715: hypothetical protein [K02033]
- AMK58_00255: peptide ABC transporter permease [K02034]
- AMK58_12055: NAD synthetase [K02034]
- AMK58_13000: D-ala-D-ala transporter subunit [K02034]
- AMK58_13305: peptide ABC transporter permease [K02034]
- AMK58_16175: hypothetical protein [K02034]
- AMK58_21940: ABC transporter permease [K02034]
- AMK58_23485: peptide ABC transporter permease [K02034]
- AMK58_24310: peptide ABC transporter permease [K02034]
- AMK58_27175: peptide ABC transporter permease [K02034]
- AMK58_27720: hypothetical protein [K02034]
- AMK58_00240: ABC transporter ATP-binding protein [K02031]
- AMK58_16170: hypothetical protein [K02031]
- AMK58_21935: microcin ABC transporter ATP-binding protein [K02031]
- AMK58_23490: hypothetical protein [K02031]
- AMK58_24305: methionine ABC transporter ATP-binding protein [K02031]
- AMK58_27180: methionine ABC transporter ATP-binding protein [K02031]
- AMK58_24300: dipeptide/oligopeptide/nickel ABC transporter ATP-binding protein [K02032]
- AMK58_27185: peptide ABC transporter ATP-binding protein [K02032]
- AMK58_12425: hypothetical protein [K03217]
- AMK58_16880: preprotein translocase subunit SecD [K12257]
- AMK58_10455: preprotein translocase subunit SecE [K03073]
- AMK58_06435: preprotein translocase subunit SecG [K03075]
- AMK58_10285: preprotein translocase subunit SecY [K03076]
- AMK58_16875: preprotein translocase subunit YajC [K03210]
- AMK58_12845: preprotein translocase subunit SecA [K03070; EC 7.4.2.8]
- AMK58_02465: signal recognition particle-docking protein FtsY [K03110]
- AMK58_00455: preprotein translocase subunit SecB [K03071]
- AMK58_12235: RNA-binding protein [K03106; EC 3.6.5.4]
- AMK58_18495: hypothetical protein
- AMK58_20580: long-chain fatty acid--CoA ligase
